One subsystem of Model Exported from COBRA Toolbox (emilpaulitz/PCM), a genome-scale metabolic model of an organism or community that the file does not name: 43 reactions and 18 genes.

- H+, proton + Arogenate → H2O, water + CO2, carbon dioxide + Phenylalanine in the chloroplast. AGN dehydratase (EC 4.2.1.91), encoded by ATws_4_1G17180.
- H2O, water + Pyruvate + H+, proton + Anthranilate → Chorismate + Ammonia in the chloroplast. chorismate pyruvate-lyase (amino-accepting; anthranilate-forming) (reversible) (EC 4.1.3.27), encoded by ATws_4_5G56310.
- Chorismate + Ammonia → H2O, water + Pyruvate + H+, proton + Anthranilate in the chloroplast. chorismate pyruvate-lyase (amino-accepting; anthranilate-forming) (EC 4.1.3.27), encoded by ATws_4_5G56310.
- H2O, water + Phenylpyruvate + CO2, carbon dioxide → H+, proton + Prephenate in the chloroplast. prephenate hydro-lyase (decarboxylating; phenylpyruvate-forming) (reversible) (EC 4.2.1.91), encoded by ATws_4_1G17180.
- H+, proton + Arogenate → H2O, water + CO2, carbon dioxide + Phenylalanine in the chloroplast. AGN dehydratase (EC 4.2.1.91), encoded by ATws_4_2G26950.
- H2O, water + Phenylpyruvate + CO2, carbon dioxide → H+, proton + Prephenate in the chloroplast. prephenate hydro-lyase (decarboxylating; phenylpyruvate-forming) (reversible) (EC 4.2.1.91), encoded by ATws_4_2G26950.
- H+, proton + Arogenate → H2O, water + CO2, carbon dioxide + Phenylalanine in the chloroplast. AGN dehydratase (EC 4.2.1.91), encoded by ATws_4_3G16930.
- H2O, water + Phenylpyruvate + CO2, carbon dioxide → H+, proton + Prephenate in the chloroplast. prephenate hydro-lyase (decarboxylating; phenylpyruvate-forming) (reversible) (EC 4.2.1.91), encoded by ATws_4_3G16930.
- H+, proton + Arogenate → H2O, water + CO2, carbon dioxide + Phenylalanine in the chloroplast. AGN dehydratase (EC 4.2.1.91), encoded by ATws_4_5G29310.
- H2O, water + Phenylpyruvate + CO2, carbon dioxide → H+, proton + Prephenate in the chloroplast. prephenate hydro-lyase (decarboxylating; phenylpyruvate-forming) (reversible) (EC 4.2.1.91), encoded by ATws_4_5G29310.
- H+, proton + Arogenate → H2O, water + CO2, carbon dioxide + Phenylalanine in the chloroplast. L-arogenate hydro-lyase (decarboxylating; L-phenylalanine-forming), encoded by ATws_4_1G17180. Evidence and GPR from Uniprot or BRENDA
- alpha-Ketoglutarate, 2-Oxoglutarate + Phenylalanine → Glutamate + Phenylpyruvate in the chloroplast. L-Phenylalanine:2-oxoglutarate aminotransferase (EC 2.6.1.1, 2.6.1.9), encoded by ATws_4_2G21940.
- Glutamate + Phenylpyruvate → alpha-Ketoglutarate, 2-Oxoglutarate + Phenylalanine in the chloroplast. L-Phenylalanine:2-oxoglutarate aminotransferase (reversible) (EC 2.6.1.1, 2.6.1.9), encoded by ATws_4_2G21940.
- alpha-Ketoglutarate, 2-Oxoglutarate + Phenylalanine → Glutamate + Phenylpyruvate in the chloroplast. L-Phenylalanine:2-oxoglutarate aminotransferase (EC 2.6.1.1, 2.6.1.9), encoded by ATws_4_4G39230.
- Glutamate + Phenylpyruvate → alpha-Ketoglutarate, 2-Oxoglutarate + Phenylalanine in the chloroplast. L-Phenylalanine:2-oxoglutarate aminotransferase (reversible) (EC 2.6.1.1, 2.6.1.9), encoded by ATws_4_4G39230.
- alpha-Ketoglutarate, 2-Oxoglutarate + Arogenate → Glutamate + Prephenate in the chloroplast. L-arogenate:2-oxoglutarate aminotransferase (EC 2.6.1.79), encoded by ATws_4_2G21940.
- Glutamate + Prephenate → alpha-Ketoglutarate, 2-Oxoglutarate + Arogenate in the chloroplast. L-arogenate:2-oxoglutarate aminotransferase (reversible) (EC 2.6.1.79), encoded by ATws_4_2G21940.
- H+, proton + Arogenate → H2O, water + CO2, carbon dioxide + Phenylalanine in the chloroplast. L-arogenate hydro-lyase (decarboxylating; L-phenylalanine-forming), encoded by ATws_4_2G26950. Evidence and GPR from Uniprot or BRENDA
- H+, proton + Arogenate → H2O, water + CO2, carbon dioxide + Phenylalanine in the chloroplast. L-arogenate hydro-lyase (decarboxylating; L-phenylalanine-forming), encoded by ATws_4_3G16930. Evidence and GPR from Uniprot or BRENDA
- NADP+ + Arogenate → NADPH + L-Tyrosine + CO2, carbon dioxide in the chloroplast. L-arogenate:NADP+ oxidoreductase (EC 1.3.1.78), encoded by ATws_4_1G24570.
- Oxaloacetate + Arogenate → Aspartate + Prephenate in the chloroplast. L-arogenate:2-oxoglutarate aminotransferase, encoded by ATws_4_2G21940. Imported from aragem model, gpr from Uniprot
- Aspartate + Prephenate → Oxaloacetate + Arogenate in the chloroplast. L-arogenate:2-oxoglutarate aminotransferase (reversible), encoded by ATws_4_2G21940. Imported from aragem model, gpr from Uniprot
- H+, proton + Prephenate → H2O, water + Phenylpyruvate + CO2, carbon dioxide in the chloroplast. prephenate hydro-lyase (decarboxylating; phenylpyruvate-forming) (EC 4.2.1.91), encoded by ATws_4_1G17180.
- H+, proton + Prephenate → H2O, water + Phenylpyruvate + CO2, carbon dioxide in the chloroplast. prephenate hydro-lyase (decarboxylating; phenylpyruvate-forming) (EC 4.2.1.91), encoded by ATws_4_2G26950.
- H+, proton + Prephenate → H2O, water + Phenylpyruvate + CO2, carbon dioxide in the chloroplast. prephenate hydro-lyase (decarboxylating; phenylpyruvate-forming) (EC 4.2.1.91), encoded by ATws_4_3G16930.
- H+, proton + Prephenate → H2O, water + Phenylpyruvate + CO2, carbon dioxide in the chloroplast. prephenate hydro-lyase (decarboxylating; phenylpyruvate-forming) (EC 4.2.1.91), encoded by ATws_4_5G29310.
- Prephenate → Chorismate in the chloroplast. Chorismate pyruvatemutase (reversible) (EC 5.4.99.5), encoded by ATws_4_3G37830.
- Glutamine + Chorismate → Pyruvate + Glutamate + H+, proton + Anthranilate in the chloroplast. Chorismate pyruvate-lyase (amino-accepting) (EC 4.1.3.27), encoded by At3g55870 and ATws_4_2G28650 and ATws_4_5G56310. GPR curated from Uniprot stating that this enzyme is aheterotetramer, and a phylogenetic tree from an MSA of allgenes from KEGG associated to this reaction to find out whichof the genes not manually curated in Uniprot is an isoform ofwhich manually curated subunit.
- 2 H+, proton + Glyceraldehyde 3-phosphate + Indole → Indoleglycerol phosphate in the chloroplast. (1S,2R)-1-C-(indol-3-yl)glycerol 3-phosphate D-glyceraldehyde-3-phosphate-lyase (reversible) (EC 4.2.1.20), encoded by ATws_4_3G49860 and ATws_4_4G34300.
- Indoleglycerol phosphate → 2 H+, proton + Glyceraldehyde 3-phosphate + Indole in the chloroplast. (1S,2R)-1-C-(indol-3-yl)glycerol 3-phosphate D-glyceraldehyde-3-phosphate-lyase (EC 4.2.1.20), encoded by ATws_4_3G49860 and ATws_4_4G34300.
- 2 H+, proton + Glyceraldehyde 3-phosphate + Indole → Indoleglycerol phosphate in the chloroplast. (1S,2R)-1-C-(indol-3-yl)glycerol 3-phosphate D-glyceraldehyde-3-phosphate-lyase (reversible) (EC 4.2.1.20), encoded by ATws_4_3G49860 and ATws_4_5G53330.
- Indoleglycerol phosphate → 2 H+, proton + Glyceraldehyde 3-phosphate + Indole in the chloroplast. (1S,2R)-1-C-(indol-3-yl)glycerol 3-phosphate D-glyceraldehyde-3-phosphate-lyase (EC 4.2.1.20), encoded by ATws_4_3G49860 and ATws_4_5G53330.
- 3 H+, proton + N-(5-Phospho-D-ribosyl)anthranilate → 1-(2-Carboxyphenylamino)-1-deoxy-D-ribulose 5-phosphate in the chloroplast. N-(5-Phospho-beta-D-ribosyl)anthranilate ketol-isomerase (EC 5.3.1.24), encoded by ATws_4_1G36340.
- 1-(2-Carboxyphenylamino)-1-deoxy-D-ribulose 5-phosphate → H2O, water + Indoleglycerol phosphate + CO2, carbon dioxide in the chloroplast. 1-(2-Carboxyphenylamino)-1-deoxy-D-ribulose-5-phosphate carboxy-lyase(cyclizing) (EC 4.1.1.48), no gene assigned.
- Indoleglycerol phosphate + Serine → H2O, water + L-Tryptophan + 2 H+, proton + Glyceraldehyde 3-phosphate in the chloroplast. L-serine hydro-lyase [adding 1-C-(indol-3-yl)glycerol 3-phosphate; L-tryptophan and glyceraldehyde-3-phosphate-forming] (EC 4.2.1.20), encoded by ATws_4_3G49860 and ATws_4_4G34300.
- 3 H+, proton + N-(5-Phospho-D-ribosyl)anthranilate → 1-(2-Carboxyphenylamino)-1-deoxy-D-ribulose 5-phosphate in the chloroplast. N-(5-Phospho-beta-D-ribosyl)anthranilate ketol-isomerase (EC 5.3.1.24), encoded by ATws_4_5G14340.
- Indoleglycerol phosphate + Serine → H2O, water + L-Tryptophan + 2 H+, proton + Glyceraldehyde 3-phosphate in the chloroplast. L-serine hydro-lyase [adding 1-C-(indol-3-yl)glycerol 3-phosphate; L-tryptophan and glyceraldehyde-3-phosphate-forming] (EC 4.2.1.20), encoded by ATws_4_3G49860 and ATws_4_5G53330.
- Indole + Serine → H2O, water + L-Tryptophan in the chloroplast. L-serine hydro-lyase (adding indole; L-tryptophan-forming) (EC 4.2.1.20), encoded by ATws_4_3G49860 and ATws_4_4G34300.
- Indole + Serine → H2O, water + L-Tryptophan in the chloroplast. L-serine hydro-lyase (adding indole; L-tryptophan-forming) (EC 4.2.1.20), encoded by ATws_4_3G49860 and ATws_4_5G53330.
- Anthranilate + 5-Phosphoribosyl 1-pyrophosphate → Diphosphate, Pyrophosphate + N-(5-Phospho-D-ribosyl)anthranilate in the chloroplast. N-(5-Phospho-D-ribosyl)anthranilate:pyrophosphate phosphoribosyl-transferase (reversible) (EC 2.4.2.18), encoded by ATws_4_5G25520.
- Diphosphate, Pyrophosphate + N-(5-Phospho-D-ribosyl)anthranilate → Anthranilate + 5-Phosphoribosyl 1-pyrophosphate in the chloroplast. N-(5-Phospho-D-ribosyl)anthranilate:pyrophosphate phosphoribosyl-transferase (EC 2.4.2.18), encoded by ATws_4_5G25520.
- Glutamine + Chorismate → Pyruvate + Glutamate + H+, proton + Anthranilate in the chloroplast. Chorismate pyruvate-lyase (amino-accepting) (EC 4.1.3.27), encoded by At5g05730 and ATws_4_2G28650 and ATws_4_5G56310. GPR curated from Uniprot stating that this enzyme is aheterotetramer, and a phylogenetic tree from an MSA of allgenes from KEGG associated to this reaction to find out whichof the genes not manually curated in Uniprot is an isoform ofwhich manually curated subunit.
- Chorismate → Prephenate in the chloroplast. Chorismate pyruvatemutase (EC 5.4.99.5), encoded by ATws_4_3G37830.

Subsystem: Phenylalanine, tyrosine and tryptophan biosynthesis